AGORA2 Helicobacter pylori GAMchJs117Ai: Tetrahydrobiopterin metabolism
Organism: Helicobacter pylori GAMchJs117Ai
3 reactions and 3 genes.
Reactions are grouped by the subsystem they have in other AGORA2 strains.

- 6,7-dihydrobiopterin + H+ + NADH => NAD+ + 5,6,7,8-tetrahydrobiopterin in the cytoplasm. 6, 7-Dihydropteridine Reductase (EC 1.5.1.34), encoded by HMPREF1433_RS00155 or HMPREF1433_RS03805.
- GTP + H2O => 7,8-dihydroneopterin 3-triphosphate(4-) + Formate + H+ in the cytoplasm. GTP Cyclohydrolase I (EC 3.5.4.16), encoded by 1159061.3.566_1.peg.
- 6,7-dihydrobiopterin + H+ + NADPH => NADP+ + 5,6,7,8-tetrahydrobiopterin in the cytoplasm. NADPH:6, 7-Dihydropteridine Oxidoreductase Ec:1.5.1.34, encoded by HMPREF1433_RS00155 or HMPREF1433_RS03805.